Path2Models BMID000000140531: Aflatoxin biosynthesis
Organism: Escherichia coli O127:H6 (strain E2348/69 / EPEC)
1 reaction and 4 genes.
The model assigns no subsystems; reactions are grouped by the KEGG pathway of their KEGG reaction, so a group may be only a fragment of its pathway. Arrows are two-way because the pipeline did not curate directions.

1. Acetyl-CoA:carbon-dioxide ligase (ADP-forming) (MNXR358_i), EC 6.4.1.2
   H(+) + malonyl-CoA(5-) + ADP + phosphate <-> acetyl-CoA(4-) + ATP + bicarbonate  (intracellular)
   Genes: E2348C_0190 or E2348C_2456 or E2348C_3525 or E2348C_3526
   KEGG R00742